ecModel (SysBioChalmers/EnzymeConstrained_humanModels): Starch and sucrose metabolism
Organism: Homo sapiens
135 reactions and 31 genes.

reaction | equation | compartment | EC | gene rule | PMID
HMR_4122No1: (No1) | H2O [cytosol] + 2 NAD+ [cytosol] + UDP-glucose [cytosol] + 0.00012626 prot_O60701 [extracellular] => 3 H+ [cytosol] + 2 NADH [cytosol] + UDP-glucuronate [cytosol] | several | - | UGDH | -
arm_HMR_4837: (arm) | H2O + trehalose => pmet_HMR_4837 | extracellular | - | TREH or PGGHG | -
HMR_4837No1: (No1) | pmet_HMR_4837 + 4.196e-07 prot_O43280 => 2 glucose | extracellular | - | TREH | -
HMR_4837No2: (No2) | pmet_HMR_4837 + 2.3624e-05 prot_Q32M88 => 2 glucose | extracellular | - | PGGHG | -
arm_HMR_9727: (arm) | UDP-glucose => pmet_HMR_9727 | cytosol | - | GYS1 or GYS2 or PPP1R3C or PPP1R3B | -
HMR_9727No1: (No1) | 1.0163e-06 prot_P13807 [extracellular] + pmet_HMR_9727 [cytosol] => H+ [cytosol] + UDP [cytosol] + glycogen [cytosol] | several | - | GYS1 | -
HMR_9727No2: (No2) | 1.0163e-06 prot_P54840 [extracellular] + pmet_HMR_9727 [cytosol] => H+ [cytosol] + UDP [cytosol] + glycogen [cytosol] | several | - | GYS2 | -
HMR_9727No3: (No3) | pmet_HMR_9727 [cytosol] + 1.0163e-06 prot_Q9UQK1 [extracellular] => H+ [cytosol] + UDP [cytosol] + glycogen [cytosol] | several | - | PPP1R3C | -
HMR_9727No4: (No4) | pmet_HMR_9727 [cytosol] + 1.0163e-06 prot_Q86XI6 [extracellular] => H+ [cytosol] + UDP [cytosol] + glycogen [cytosol] | several | - | PPP1R3B | -
arm_HMR_8568: (arm) | H2O + maltodecaose => pmet_HMR_8568 | cytosol | - | LYZL1 or AMY1B or AMY1C or AMY1A or AMY2B or AMY2A | -
HMR_8568No1: (No1) | pmet_HMR_8568 [cytosol] + 0.018519 prot_Q6UWQ5 [extracellular] => fructose [cytosol] + maltononaose [cytosol] | several | - | LYZL1 | -
arm_HMR_8570: (arm) | 2 H2O + maltononaose => pmet_HMR_8570 | cytosol | - | LYZL1 or AMY1B or AMY1C or AMY1A or AMY2B or AMY2A | -
HMR_8570No1: (No1) | 0.018519 prot_Q6UWQ5 [extracellular] + pmet_HMR_8570 [cytosol] => 2 fructose [cytosol] + maltoheptaose [cytosol] | several | - | LYZL1 | -
arm_HMR_8572: (arm) | H2O + maltoheptaose => pmet_HMR_8572 | cytosol | - | LYZL1 or AMY1B or AMY1C or AMY1A or AMY2B or AMY2A | -
HMR_8572No1: (No1) | 0.018519 prot_Q6UWQ5 [extracellular] + pmet_HMR_8572 [cytosol] => fructose [cytosol] + maltohexaose [cytosol] | several | - | LYZL1 | -
arm_HMR_8574: (arm) | H2O + maltohexaose => pmet_HMR_8574 | cytosol | - | LYZL1 or AMY1B or AMY1C or AMY1A or AMY2B or AMY2A | -
HMR_8574No1: (No1) | 0.018519 prot_Q6UWQ5 [extracellular] + pmet_HMR_8574 [cytosol] => fructose [cytosol] + maltopentaose [cytosol] | several | - | LYZL1 | -
arm_HMR_8576: (arm) | H2O + maltopentaose => pmet_HMR_8576 | cytosol | - | LYZL1 or AMY1B or AMY1C or AMY1A or AMY2B or AMY2A | -
HMR_8576No1: (No1) | 0.018519 prot_Q6UWQ5 [extracellular] + pmet_HMR_8576 [cytosol] => fructose [cytosol] + maltotetraose [cytosol] | several | - | LYZL1 | -
arm_HMR_8578: (arm) | H2O + maltotetraose => pmet_HMR_8578 | cytosol | - | LYZL1 or AMY1B or AMY1C or AMY1A or AMY2B or AMY2A | -
HMR_8578No1: (No1) | 0.018519 prot_Q6UWQ5 [extracellular] + pmet_HMR_8578 [cytosol] => fructose [cytosol] + maltotriose [cytosol] | several | - | LYZL1 | -
arm_HMR_8591: (arm) | H2O + maltotriose => pmet_HMR_8591 | cytosol | - | GANC or MGAM | -
HMR_8591No1: (No1) | 1.0443e-05 prot_Q8TET4 [extracellular] + pmet_HMR_8591 [cytosol] => glucose [cytosol] + maltose [cytosol] | several | - | GANC | -
arm_HMR_8582: (arm) | H2O + maltose => pmet_HMR_8582 | cytosol | - | LYZL1 or AMY1B or AMY1C or AMY1A or AMY2B or AMY2A | -
HMR_8582No1: (No1) | 0.018519 prot_Q6UWQ5 [extracellular] + pmet_HMR_8582 [cytosol] => 2 fructose [cytosol] | several | - | LYZL1 | -
HMR_8582No2: (No2) | 6.2704e-07 prot_P04745 [extracellular] + pmet_HMR_8582 [cytosol] => 2 fructose [cytosol] | several | - | AMY1B | -
HMR_8582No3: (No3) | 6.2704e-07 prot_P19961 [extracellular] + pmet_HMR_8582 [cytosol] => 2 fructose [cytosol] | several | - | AMY1C | -
HMR_8582No4: (No4) | 6.2704e-07 prot_P04746 [extracellular] + pmet_HMR_8582 [cytosol] => 2 fructose [cytosol] | several | - | AMY1A | -
arm_HMR_8587: (arm) | H2O + maltose => pmet_HMR_8587 | cytosol | - | GANC or MGAM | -
HMR_8587No1: (No1) | 1.2626e-05 prot_Q8TET4 [extracellular] + pmet_HMR_8587 [cytosol] => 2 glucose [cytosol] | several | - | GANC | -
HMR_8587No2: (No2) | 5.3419e-06 prot_O43451 [extracellular] + pmet_HMR_8587 [cytosol] => 2 glucose [cytosol] | several | - | MGAM | -
HMR_8591No2: (No2) | 8.4175e-07 prot_O43451 [extracellular] + pmet_HMR_8591 [cytosol] => glucose [cytosol] + maltose [cytosol] | several | - | MGAM | -
arm_HMR_8580: (arm) | H2O + maltotriose => pmet_HMR_8580 | cytosol | - | LYZL1 or AMY1B or AMY1C or AMY1A or AMY2B or AMY2A | -
HMR_8580No1: (No1) | 0.018519 prot_Q6UWQ5 [extracellular] + pmet_HMR_8580 [cytosol] => fructose [cytosol] + maltose [cytosol] | several | - | LYZL1 | -
HMR_8580No2: (No2) | 0.00017361 prot_P04745 [extracellular] + pmet_HMR_8580 [cytosol] => fructose [cytosol] + maltose [cytosol] | several | - | AMY1B | -
HMR_8580No3: (No3) | 0.00017361 prot_P19961 [extracellular] + pmet_HMR_8580 [cytosol] => fructose [cytosol] + maltose [cytosol] | several | - | AMY1C | -
HMR_8580No4: (No4) | 0.00017361 prot_P04746 [extracellular] + pmet_HMR_8580 [cytosol] => fructose [cytosol] + maltose [cytosol] | several | - | AMY1A | -
HMR_8578No2: (No2) | 6.2704e-07 prot_P04745 [extracellular] + pmet_HMR_8578 [cytosol] => fructose [cytosol] + maltotriose [cytosol] | several | - | AMY1B | -
HMR_8578No3: (No3) | 6.2704e-07 prot_P19961 [extracellular] + pmet_HMR_8578 [cytosol] => fructose [cytosol] + maltotriose [cytosol] | several | - | AMY1C | -
HMR_8578No4: (No4) | 6.2704e-07 prot_P04746 [extracellular] + pmet_HMR_8578 [cytosol] => fructose [cytosol] + maltotriose [cytosol] | several | - | AMY1A | -
HMR_8576No2: (No2) | 2.9332e-06 prot_P04745 [extracellular] + pmet_HMR_8576 [cytosol] => fructose [cytosol] + maltotetraose [cytosol] | several | - | AMY1B | -
HMR_8576No3: (No3) | 2.9332e-06 prot_P19961 [extracellular] + pmet_HMR_8576 [cytosol] => fructose [cytosol] + maltotetraose [cytosol] | several | - | AMY1C | -
HMR_8576No4: (No4) | 2.9332e-06 prot_P04746 [extracellular] + pmet_HMR_8576 [cytosol] => fructose [cytosol] + maltotetraose [cytosol] | several | - | AMY1A | -
HMR_8574No2: (No2) | 6.2704e-07 prot_P04745 [extracellular] + pmet_HMR_8574 [cytosol] => fructose [cytosol] + maltopentaose [cytosol] | several | - | AMY1B | -
HMR_8574No3: (No3) | 6.2704e-07 prot_P19961 [extracellular] + pmet_HMR_8574 [cytosol] => fructose [cytosol] + maltopentaose [cytosol] | several | - | AMY1C | -
HMR_8574No4: (No4) | 6.2704e-07 prot_P04746 [extracellular] + pmet_HMR_8574 [cytosol] => fructose [cytosol] + maltopentaose [cytosol] | several | - | AMY1A | -
HMR_8572No2: (No2) | 2.6455e-06 prot_P04745 [extracellular] + pmet_HMR_8572 [cytosol] => fructose [cytosol] + maltohexaose [cytosol] | several | - | AMY1B | -
HMR_8572No3: (No3) | 2.6455e-06 prot_P19961 [extracellular] + pmet_HMR_8572 [cytosol] => fructose [cytosol] + maltohexaose [cytosol] | several | - | AMY1C | -
HMR_8572No4: (No4) | 2.6455e-06 prot_P04746 [extracellular] + pmet_HMR_8572 [cytosol] => fructose [cytosol] + maltohexaose [cytosol] | several | - | AMY1A | -
HMR_8570No2: (No2) | 6.2704e-07 prot_P04745 [extracellular] + pmet_HMR_8570 [cytosol] => 2 fructose [cytosol] + maltoheptaose [cytosol] | several | - | AMY1B | -
HMR_8570No3: (No3) | 6.2704e-07 prot_P19961 [extracellular] + pmet_HMR_8570 [cytosol] => 2 fructose [cytosol] + maltoheptaose [cytosol] | several | - | AMY1C | -
HMR_8570No4: (No4) | 6.2704e-07 prot_P04746 [extracellular] + pmet_HMR_8570 [cytosol] => 2 fructose [cytosol] + maltoheptaose [cytosol] | several | - | AMY1A | -
HMR_8568No2: (No2) | pmet_HMR_8568 [cytosol] + 6.2704e-07 prot_P04745 [extracellular] => fructose [cytosol] + maltononaose [cytosol] | several | - | AMY1B | -
HMR_8568No3: (No3) | pmet_HMR_8568 [cytosol] + 6.2704e-07 prot_P19961 [extracellular] => fructose [cytosol] + maltononaose [cytosol] | several | - | AMY1C | -
HMR_8568No4: (No4) | pmet_HMR_8568 [cytosol] + 6.2704e-07 prot_P04746 [extracellular] => fructose [cytosol] + maltononaose [cytosol] | several | - | AMY1A | -
arm_HMR_8569: (arm) | H2O + maltodecaose => pmet_HMR_8569 | extracellular | - | LYZL1 or AMY1B or AMY1C or AMY1A or AMY2B or AMY2A | -
HMR_8569No1: (No1) | 0.018519 prot_Q6UWQ5 + pmet_HMR_8569 => glucose + maltononaose | extracellular | - | LYZL1 | -
arm_HMR_8571: (arm) | 2 H2O + maltononaose => pmet_HMR_8571 | extracellular | - | LYZL1 or AMY1B or AMY1C or AMY1A or AMY2B or AMY2A | -
HMR_8571No1: (No1) | 0.018519 prot_Q6UWQ5 + pmet_HMR_8571 => 2 glucose + maltoheptaose | extracellular | - | LYZL1 | -
arm_HMR_8573: (arm) | H2O + maltoheptaose => pmet_HMR_8573 | extracellular | - | LYZL1 or AMY1B or AMY1C or AMY1A or AMY2B or AMY2A | -
HMR_8573No1: (No1) | 0.018519 prot_Q6UWQ5 + pmet_HMR_8573 => glucose + maltohexaose | extracellular | - | LYZL1 | -
arm_HMR_8575: (arm) | H2O + maltohexaose => pmet_HMR_8575 | extracellular | - | LYZL1 or AMY1B or AMY1C or AMY1A or AMY2B or AMY2A | -
HMR_8575No1: (No1) | 0.018519 prot_Q6UWQ5 + pmet_HMR_8575 => glucose + maltopentaose | extracellular | - | LYZL1 | -
arm_HMR_8577: (arm) | H2O + maltopentaose => pmet_HMR_8577 | extracellular | - | LYZL1 or AMY1B or AMY1C or AMY1A or AMY2B or AMY2A | -
HMR_8577No1: (No1) | 0.018519 prot_Q6UWQ5 + pmet_HMR_8577 => glucose + maltotetraose | extracellular | - | LYZL1 | -
arm_HMR_8579: (arm) | H2O + maltotetraose => pmet_HMR_8579 | extracellular | - | LYZL1 or AMY1B or AMY1C or AMY1A or AMY2B or AMY2A | -
HMR_8579No1: (No1) | 0.018519 prot_Q6UWQ5 + pmet_HMR_8579 => glucose + maltotriose | extracellular | - | LYZL1 | -
arm_HMR_8581: (arm) | H2O + maltotriose => pmet_HMR_8581 | extracellular | - | LYZL1 or AMY1B or AMY1C or AMY1A or AMY2B or AMY2A | -
HMR_8581No1: (No1) | 0.018519 prot_Q6UWQ5 + pmet_HMR_8581 => glucose + maltose | extracellular | - | LYZL1 | -
arm_HMR_3989: (arm) | H2O + maltose => pmet_HMR_3989 | extracellular | - | CAPN3 or GAA or GANC or MGAM | -
HMR_3989No1: (No1) | pmet_HMR_3989 + 7.6313e-07 prot_P20807 => 2 glucose | extracellular | - | CAPN3 | -
HMR_3989No2: (No2) | pmet_HMR_3989 + 1.2626e-05 prot_P10253 => 2 glucose | extracellular | - | GAA | -
HMR_3989No3: (No3) | pmet_HMR_3989 + 1.2626e-05 prot_Q8TET4 => 2 glucose | extracellular | - | GANC | -
HMR_3989No4: (No4) | pmet_HMR_3989 + 5.3419e-06 prot_O43451 => 2 glucose | extracellular | - | MGAM | -
HMR_8581No2: (No2) | 0.00017361 prot_P04745 + pmet_HMR_8581 => glucose + maltose | extracellular | - | AMY1B | -
HMR_8581No3: (No3) | 0.00017361 prot_P19961 + pmet_HMR_8581 => glucose + maltose | extracellular | - | AMY1C | -
HMR_8581No4: (No4) | 0.00017361 prot_P04746 + pmet_HMR_8581 => glucose + maltose | extracellular | - | AMY1A | -
HMR_8579No2: (No2) | 6.2704e-07 prot_P04745 + pmet_HMR_8579 => glucose + maltotriose | extracellular | - | AMY1B | -
HMR_8579No3: (No3) | 6.2704e-07 prot_P19961 + pmet_HMR_8579 => glucose + maltotriose | extracellular | - | AMY1C | -
HMR_8579No4: (No4) | 6.2704e-07 prot_P04746 + pmet_HMR_8579 => glucose + maltotriose | extracellular | - | AMY1A | -
HMR_8577No2: (No2) | 2.9332e-06 prot_P04745 + pmet_HMR_8577 => glucose + maltotetraose | extracellular | - | AMY1B | -
HMR_8577No3: (No3) | 2.9332e-06 prot_P19961 + pmet_HMR_8577 => glucose + maltotetraose | extracellular | - | AMY1C | -
HMR_8577No4: (No4) | 2.9332e-06 prot_P04746 + pmet_HMR_8577 => glucose + maltotetraose | extracellular | - | AMY1A | -
HMR_8575No2: (No2) | 6.2704e-07 prot_P04745 + pmet_HMR_8575 => glucose + maltopentaose | extracellular | - | AMY1B | -
HMR_8575No3: (No3) | 6.2704e-07 prot_P19961 + pmet_HMR_8575 => glucose + maltopentaose | extracellular | - | AMY1C | -
HMR_8575No4: (No4) | 6.2704e-07 prot_P04746 + pmet_HMR_8575 => glucose + maltopentaose | extracellular | - | AMY1A | -
HMR_8573No2: (No2) | 2.6455e-06 prot_P04745 + pmet_HMR_8573 => glucose + maltohexaose | extracellular | - | AMY1B | -
HMR_8573No3: (No3) | 2.6455e-06 prot_P19961 + pmet_HMR_8573 => glucose + maltohexaose | extracellular | - | AMY1C | -
HMR_8573No4: (No4) | 2.6455e-06 prot_P04746 + pmet_HMR_8573 => glucose + maltohexaose | extracellular | - | AMY1A | -
HMR_8571No2: (No2) | 6.2704e-07 prot_P04745 + pmet_HMR_8571 => 2 glucose + maltoheptaose | extracellular | - | AMY1B | -
HMR_8571No3: (No3) | 6.2704e-07 prot_P19961 + pmet_HMR_8571 => 2 glucose + maltoheptaose | extracellular | - | AMY1C | -
HMR_8571No4: (No4) | 6.2704e-07 prot_P04746 + pmet_HMR_8571 => 2 glucose + maltoheptaose | extracellular | - | AMY1A | -
HMR_8569No2: (No2) | 6.2704e-07 prot_P04745 + pmet_HMR_8569 => glucose + maltononaose | extracellular | - | AMY1B | -
HMR_8569No3: (No3) | 6.2704e-07 prot_P19961 + pmet_HMR_8569 => glucose + maltononaose | extracellular | - | AMY1C | -
HMR_8569No4: (No4) | 6.2704e-07 prot_P04746 + pmet_HMR_8569 => glucose + maltononaose | extracellular | - | AMY1A | -
HMR_8592No1: (No1) | H2O [lysosome] + maltotriose [lysosome] + 1.0443e-05 prot_P10253 [extracellular] => glucose [lysosome] + maltose [lysosome] | several | - | GAA | -
HMR_8589No1: (No1) | H2O [lysosome] + maltose [lysosome] + 1.2626e-05 prot_P10253 [extracellular] => 2 glucose [lysosome] | several | - | GAA | -
HMR_8583No1: (No1) | 8 H2O + starch structure 1 + 3.4722e-06 prot_O43451 => 8 glucose + starch structure 2 | extracellular | - | MGAM | -
HMR_8584No1: (No1) | H2O + starch structure 2 + 2.0276e-06 prot_P14410 => glucose + maltose | extracellular | - | SI | -
arm_AMY2e: Alpha-Amylase, Extracellular (Glygn2 -> Glygn4) (arm) | 8 H2O + glycogenin G4G7 => pmet_AMY2e | extracellular | - | (SLC7A9 and SLC3A1) or SLC3A2 or AMY1B or AMY1C or AMY1A or AMY2B or AMY2A | -
AMY2eNo1: Alpha-Amylase, Extracellular (Glygn2 -> Glygn4) (No1) | pmet_AMY2e + 6.2704e-07 prot_P82251 + 6.2704e-07 prot_Q07837 => 8 glucose + Glycogen, Structure 4 (Glycogenin-1,6-{2[1,4-Glc], [1,4-Glc]}) | extracellular | - | SLC7A9 and SLC3A1 | -
O16G1eNo1: Oligo-1, 6-Glucosidase (Glygn4 -> Glygn5), Extracellular (No1) | H2O + Glycogen, Structure 4 (Glycogenin-1,6-{2[1,4-Glc], [1,4-Glc]}) + 2.0276e-06 prot_P14410 => glucose + Glycogen, Structure 5 (Glycogenin-2[1,4-Glc]) | extracellular | - | SI | -
GAMYe: Glucoamylase, Extracellular (Glygn5 -> Malt) | H2O + Glycogen, Structure 5 (Glycogenin-2[1,4-Glc]) => maltose + Tyr-194 Of Apo-Glycogenin Protein (Primer For Glycogen Synthesis) | extracellular | 3.2.1.3 | MGAM | - Closed in the default model.
AMY2eNo2: Alpha-Amylase, Extracellular (Glygn2 -> Glygn4) (No2) | pmet_AMY2e + 6.2704e-07 prot_P08195 => 8 glucose + Glycogen, Structure 4 (Glycogenin-1,6-{2[1,4-Glc], [1,4-Glc]}) | extracellular | - | SLC3A2 | -
AMY2eNo3: Alpha-Amylase, Extracellular (Glygn2 -> Glygn4) (No3) | 6.2704e-07 prot_P04745 + pmet_AMY2e => 8 glucose + Glycogen, Structure 4 (Glycogenin-1,6-{2[1,4-Glc], [1,4-Glc]}) | extracellular | - | AMY1B | -
AMY2eNo4: Alpha-Amylase, Extracellular (Glygn2 -> Glygn4) (No4) | 6.2704e-07 prot_P19961 + pmet_AMY2e => 8 glucose + Glycogen, Structure 4 (Glycogenin-1,6-{2[1,4-Glc], [1,4-Glc]}) | extracellular | - | AMY1C | -
AMY2eNo5: Alpha-Amylase, Extracellular (Glygn2 -> Glygn4) (No5) | 6.2704e-07 prot_P04746 + pmet_AMY2e => 8 glucose + Glycogen, Structure 4 (Glycogenin-1,6-{2[1,4-Glc], [1,4-Glc]}) | extracellular | - | AMY1A | -
arm_TREH: Alpha, Alpha-Trehalase (arm) | H2O + trehalose => pmet_TREH | cytosol | - | TREH or PGGHG | -
TREHNo1: Alpha, Alpha-Trehalase (No1) | 4.196e-07 prot_O43280 [extracellular] + pmet_TREH [cytosol] => 2 glucose [cytosol] | several | - | TREH | -
TREHNo2: Alpha, Alpha-Trehalase (No2) | 2.3624e-05 prot_Q32M88 [extracellular] + pmet_TREH [cytosol] => 2 glucose [cytosol] | several | - | PGGHG | -
arm_r0093: UDPglucose Pyrophosphohydrolase (arm) | H2O + UDP-glucose => pmet_r0093 | extracellular | - | ENPP3 or ENPP1 | -
r0093No1: UDPglucose Pyrophosphohydrolase (No1) | 9.8503e-07 prot_O14638 + pmet_r0093 => 2 H+ + UMP + glucose-1-phosphate | extracellular | - | ENPP3 | -
r0093No2: UDPglucose Pyrophosphohydrolase (No2) | 9.8503e-07 prot_P22413 + pmet_r0093 => 2 H+ + UMP + glucose-1-phosphate | extracellular | - | ENPP1 | -
GLPASE2: Glycogen Phosphorylase (Amyls -> Glc-D) | glycogenin G7 + 7 H2O => 7 glucose + Tyr-194 Of Apo-Glycogenin Protein (Primer For Glycogen Synthesis) | cytosol | 2.4.1.1 | PYGM or PYGL or PYGB | - Closed in the default model.
arm_HMR_5395: (arm) | glycogenin + 8 UDP-glucose => pmet_HMR_5395 | cytosol | - | GYG2 or GYG1 | -
HMR_5395No1: (No1) | pmet_HMR_5395 [cytosol] + 0.12143 prot_O15488 [extracellular] => glycogenin G8 [cytosol] + 8 H+ [cytosol] + 8 UDP [cytosol] | several | - | GYG2 | -
arm_HMR_5396: (arm) | glycogenin G8 + 3 UDP-glucose => pmet_HMR_5396 | cytosol | - | GYG2 or GYS1 or GYS2 or GYG1 | -
HMR_5396No1: (No1) | 0.045537 prot_O15488 [extracellular] + pmet_HMR_5396 [cytosol] => glycogenin G11 [cytosol] + 3 H+ [cytosol] + 3 UDP [cytosol] | several | - | GYG2 | -
HMR_5397No1: (No1) | glycogenin G11 [cytosol] + 2.7778e-07 prot_Q04446 [extracellular] => glycogenin G4G7 [cytosol] | several | - | GBE1 | -
arm_HMR_5398: (arm) | glycogenin G4G7 + 3 Pi => pmet_HMR_5398 | cytosol | - | PYGM or PYGL or PYGB | -
HMR_5398No1: (No1) | pmet_HMR_5398 [cytosol] + 0.27778 prot_P11217 [extracellular] => 3 glucose-1-phosphate [cytosol] + glycogenin G4G4 [cytosol] | several | - | PYGM | -
HMR_8585No1: (No1) | 1,3-bisphospho-D-glycerate [cytosol] + glucose-1-phosphate [cytosol] + 2.3501e-07 prot_Q6PCE3 [extracellular] => 3-phospho-D-glycerate [cytosol] + glucose-1,6-bisphosphate [cytosol] | several | - | PGM2L1 | -
HMR_5399No1: (No1) | glycogenin G4G4 [cytosol] + 1.0808e-07 prot_P35573 [extracellular] => glycogenin G7G1 [cytosol] | several | - | AGL | -
HMR_5400No1: (No1) | glycogenin G7G1 [cytosol] + H2O [cytosol] + 1.0808e-07 prot_P35573 [extracellular] => glucose [cytosol] + glycogenin G7 [cytosol] | several | - | AGL | -
arm_HMR_5401: (arm) | glycogenin G7 + 7 Pi => pmet_HMR_5401 | cytosol | - | PYGM or PYGL or PYGB | -
HMR_5401No1: (No1) | 0.27778 prot_P11217 [extracellular] + pmet_HMR_5401 [cytosol] => 7 glucose-1-phosphate [cytosol] + glycogenin [cytosol] | several | - | PYGM | -
HMR_5401No2: (No2) | 0.27778 prot_P06737 [extracellular] + pmet_HMR_5401 [cytosol] => 7 glucose-1-phosphate [cytosol] + glycogenin [cytosol] | several | - | PYGL | -
HMR_5401No3: (No3) | 0.27778 prot_P11216 [extracellular] + pmet_HMR_5401 [cytosol] => 7 glucose-1-phosphate [cytosol] + glycogenin [cytosol] | several | - | PYGB | -
GLDBRANNo1: Glycogen Debranching Enzyme (No1) | glycogenin G4G4 [cytosol] + H2O [cytosol] + 1.0808e-07 prot_P35573 [extracellular] => glucose [cytosol] + glycogenin G7 [cytosol] | several | - | AGL | -
HMR_5398No2: (No2) | pmet_HMR_5398 [cytosol] + 0.27778 prot_P06737 [extracellular] => 3 glucose-1-phosphate [cytosol] + glycogenin G4G4 [cytosol] | several | - | PYGL | -
HMR_5398No3: (No3) | pmet_HMR_5398 [cytosol] + 0.27778 prot_P11216 [extracellular] => 3 glucose-1-phosphate [cytosol] + glycogenin G4G4 [cytosol] | several | - | PYGB | -
HMR_5396No2: (No2) | pmet_HMR_5396 [cytosol] + 1.0163e-06 prot_P13807 [extracellular] => glycogenin G11 [cytosol] + 3 H+ [cytosol] + 3 UDP [cytosol] | several | - | GYS1 | -
HMR_5396No3: (No3) | pmet_HMR_5396 [cytosol] + 1.0163e-06 prot_P54840 [extracellular] => glycogenin G11 [cytosol] + 3 H+ [cytosol] + 3 UDP [cytosol] | several | - | GYS2 | -
HMR_5396No4: (No4) | 0.045537 prot_P46976 [extracellular] + pmet_HMR_5396 [cytosol] => glycogenin G11 [cytosol] + 3 H+ [cytosol] + 3 UDP [cytosol] | several | - | GYG1 | -
HMR_5395No2: (No2) | pmet_HMR_5395 [cytosol] + 0.12143 prot_P46976 [extracellular] => glycogenin G8 [cytosol] + 8 H+ [cytosol] + 8 UDP [cytosol] | several | - | GYG1 | -

Genes: MGAM, PYGM, PYGL, PYGB, CAPN3, GAA, GANC, UGDH, TREH, PGGHG, GYG2, GYG1, GYS1, GYS2, PPP1R3C, PPP1R3B, GBE1, AGL, LYZL1, AMY1B, AMY1C, AMY1A, AMY2B, AMY2A, SI, PGM2L1, SLC7A9, SLC3A1, SLC3A2, ENPP3, ENPP1